Fatty acid oxidation in Enterococcus faecalis UAA904
Subsystem of AGORA2 Enterococcus faecalis UAA904, a genome-scale metabolic model of Enterococcus faecalis UAA904, version 2.01. It holds 3 reactions and 5 genes.

1. Acetyl Coenzyme A Carboxylase (ACCOAC), EC 6.4.1.2
   Acetyl-CoA + ATP + Bicarbonate => ADP + proton + Malonyl-CoA + hydrogenphosphate  (cytosol)
   Genes: SCM_RS03555

2. Malonyl Coenzyme A-Acp Transacylase (MCOATA), EC 2.3.1.85
   acyl carrier protein + Malonyl-CoA <=> Coenzyme A + Malonyl-[acyl-carrier protein]  (cytosol)
   Genes: SCM_RS15250

3. Acetyl Coenzyme A Acp Transacylase (ACOATA), EC 2.3.1.38
   acyl carrier protein + Acetyl-CoA <=> Acetyl-ACP + Coenzyme A  (cytosol)
   Genes: SCM_RS15265 and (SCM_RS04860 or SCM_RS15240)